De Novo Triacylglycerol Biosynthesis TG(20:0/16:0/i-15:0) (SMP0109161, PW110204)

Organism: Bos taurus
Category: Metabolic

Summary
A triglyceride (TG, triacylglycerol, TAG, or triacylglyceride) is an ester derived from glycerol and three fatty acids. Triglycerides are the main constituents of body fat in humans and other animals, as well as vegetable fat. They are also present in the blood to enable the bidirectional transference of adipose fat and blood glucose from the liver, and are a major component of human skin oils (Wikipedia). De novo biosynthesis of triglycerides is also known as the phosphatidic acid pathway, and it is mainly associated with the liver and adipose tissue. All membrane-localized enzymes are coloured dark green in the image. First, dihydroxyacetone phosphate (or glycerone phosphate) from glycolysis is used by the cytosolic enzyme glycerol-3-phosphate dehydrogenase [NAD(+)] to synthesize sn-glycerol 3-phosphate. Second, the mitochondrial outer membrane enzyme glycerol-3-phosphate acyltransferase esterifies an acyl-group to the sn-1 position of sn-glycerol 3-phosphate to form 1-acyl-sn-glycerol 3-phosphate (lysophosphatidic acid or LPA). The next three steps are localized to the endoplasmic reticulum membrane. The enzyme 1-acyl-sn-glycerol-3-phosphate acyltransferase converts LPA into phosphatidic acid (1,2-diacyl-sn-glycerol 3-phosphate) by esterifying an acyl-group to the sn-2 position of the glycerol backbone. Next, magnesium-dependent phosphatidate phosphatase catalyzes the conversion of phosphatidic acid into diacylglycerol. Last, the enzyme diacylglycerol O-acyltransferase synthesizes triacylglycerol from diacylglycerol and a fatty acyl-CoA.

Steps
1. NADH + Dihydroxyacetone phosphate + Hydrogen Ion => NAD + Glycerol 3-phosphate; enzyme: Glycerol-3-phosphate dehydrogenase [NAD(+)], cytoplasmic (GPD1)
2. Eicosanoyl-CoA + Glycerol 3-phosphate => Coenzyme A + LPA(20:0/0:0); enzyme: Dihydroxyacetone phosphate acyltransferase (GNPAT)
3. Transport: LPA(20:0/0:0) [Mitochondrial Outer Membrane] => LPA(20:0/0:0) [Endoplasmic Reticulum Membrane]
4. LPA(20:0/0:0) + Palmityl-CoA => Coenzyme A + PA(20:0/16:0); enzyme: 1-acyl-sn-glycerol-3-phosphate acyltransferase alpha (AGPAT1)
5. Water + PA(20:0/16:0) => DG(20:0/16:0/0:0) + Phosphate; enzyme: Lipin 1 (LPIN1)
6. DG(20:0/16:0/0:0) + Isopentadecanoyl-CoA => Coenzyme A + TG(20:0/16:0/i-15:0); enzyme: Diacylglycerol O-acyltransferase 1 (DGAT1)

Linked pathways
Glycolysis via Dihydroxyacetone phosphate

Proteins
Glycerol-3-phosphate dehydrogenase [NAD(+)], cytoplasmic (GPD1, Q5EA88); Dihydroxyacetone phosphate acyltransferase (GNPAT, A4IF87); Lipin 1 (LPIN1, E1BPE8); Diacylglycerol O-acyltransferase 1 (DGAT1, Q8MK44); 1-acyl-sn-glycerol-3-phosphate acyltransferase alpha (AGPAT1, Q95JH2)

Metabolites
Coenzyme A; DG(20:0/16:0/0:0); Dihydroxyacetone phosphate; Eicosanoyl-CoA; Glycerol 3-phosphate; Hydrogen Ion; Isopentadecanoyl-CoA; LPA(20:0/0:0); NAD; NADH; PA(20:0/16:0); Palmityl-CoA; Phosphate; TG(20:0/16:0/i-15:0); Water